Pathway: Thiamine metabolism - Chlamydia trachomatis E/11023
KEGG pathway ctg00730
Organism: Chlamydia trachomatis E/11023 (Prokaryotes > Bacteria > Chlamydiota > Chlamydia)
Derived from the reference map by orthology, which does not show that the pathway is active here.
Class: Metabolism > Metabolism of cofactors and vitamins

Reactions
Thiamin diphosphate => Thiamin triphosphate. Thiamin diphosphate + ADP <=> Thiamin triphosphate + AMP (R11319, EC 2.7.4.3). Catalysed by adenylate kinase: adk (E11023_00670).
D-Glyceraldehyde 3-phosphate + Pyruvate => 1-Deoxy-D-xylulose 5-phosphate. Pyruvate + D-Glyceraldehyde 3-phosphate <=> 1-Deoxy-D-xylulose 5-phosphate + CO2 (R05636, EC 2.2.1.7). Catalysed by 1-deoxy-D-xylulose-5-phosphate synthase: E11023_01725.
[Enzyme]-cysteine + L-Cysteine => [Enzyme]-S-sulfanylcysteine. [Enzyme]-cysteine + L-Cysteine <=> [Enzyme]-S-sulfanylcysteine + L-Alanine (R07460, EC 2.8.1.7). Catalysed by cysteine desulfurase: E11023_01330, E11023_03805.
